Pathway: Metabolic pathways - Klebsiella quasipneumoniae (part 10 of 11)
KEGG pathway kqu01100
Organism: Klebsiella quasipneumoniae (Prokaryotes > Bacteria > Enterobacteria > Klebsiella)
Genes are placed on KEGG's reference pathway by orthology. The organism may not use every step.

Further reactions
myo-Inositol 4-phosphate <=> myo-Inositol. myo-Inositol 4-phosphate + H2O <=> myo-Inositol + Orthophosphate (R01186, EC 3.1.3.25). Catalysed by myo-inositol-1(or 4)-monophosphatase: AVR78_11815, AVR78_23920.
Glycerone <=> Glycerone phosphate. Phosphoenolpyruvate + Glycerone <=> Pyruvate + Glycerone phosphate (R01012, EC 2.7.1.121). Catalysed by phosphoenolpyruvate---glycerone phosphotransferase subunit DhaK: AVR78_01315; phosphoenolpyruvate---glycerone phosphotransferase subunit DhaL: AVR78_01320; phosphoenolpyruvate---glycerone phosphotransferase subunit DhaM: AVR78_01325.
Glycerone <=> Glycerol. Glycerol + NAD+ <=> Glycerone + NADH + H+ (R01034, EC 1.1.1.6). Catalysed by glycerol dehydrogenase: gldA (AVR78_01305), gldA (AVR78_05050).
4-Aminobutyraldehyde <=> 4-Aminobutanoate. 4-Aminobutyraldehyde + NAD+ + H2O <=> 4-Aminobutanoate + NADH + H+ (R02549, EC 1.2.1.19). Catalysed by aminobutyraldehyde dehydrogenase: AVR78_18665.
N-Methylputrescine <=> 1-Methylpyrrolinium. N-Methylputrescine + Oxygen + H+ <=> 1-Methylpyrrolinium + Hydrogen peroxide + Ammonia (R04027, EC 1.4.3.21). Catalysed by primary-amine oxidase: tynA.
Putrescine <=> N-Acetylputrescine. Acetyl-CoA + Putrescine <=> CoA + N-Acetylputrescine (R01154, EC 2.3.1.57). Catalysed by diamine N-acetyltransferase: AVR78_17030.
Putrescine <=> 4-Aminobutyraldehyde. Putrescine + 2-Oxoglutarate <=> 4-Aminobutyraldehyde + L-Glutamate (R01155, EC 2.6.1.82). Catalysed by putrescine aminotransferase: AVR78_01350.
3,4-Dihydroxymandelaldehyde <=> 3,4-Dihydroxyphenylethyleneglycol. 3,4-Dihydroxyphenylethyleneglycol + NAD+ <=> 3,4-Dihydroxymandelaldehyde + NADH + H+ (R04880, EC 1.1.1.1). Catalysed by alcohol dehydrogenase: AVR78_04885; S-(hydroxymethyl)glutathione dehydrogenase / alcohol dehydrogenase: AVR78_18810; acetaldehyde dehydrogenase / alcohol dehydrogenase: AVR78_20115; alcohol dehydrogenase, propanol-preferring: AVR78_18300.
Creatine <=> Sarcosine. Creatine + H2O <=> Sarcosine + Urea (R01566, EC 3.5.3.3). Catalysed by creatinase: AVR78_26185.
Creatinine <=> Creatine. Creatinine + H2O <=> Creatine (R01884, EC 3.5.2.10). Catalysed by creatinine amidohydrolase: AVR78_19295.
Creatinine <=> N-Methylhydantoin. Creatinine + H2O <=> N-Methylhydantoin + Ammonia (R02922, EC 3.5.4.21). Catalysed by cytosine/creatinine deaminase: AVR78_02600, AVR78_11825, AVR78_19285.
L-Glutamate 5-semialdehyde <=> L-Glutamate. L-Glutamate 5-semialdehyde + NAD+ + H2O <=> L-Glutamate + NADH + H+ (R00245, EC 1.2.1.88). Catalysed by RHH-type transcriptional regulator, proline utilization regulon repressor / proline dehydrogenase / delta 1-pyrroline-5-carboxylate dehydrogenase: putA.
3'-Phosphoadenylyl sulfate <=> Adenylyl sulfate. 3'-Phosphoadenylyl sulfate + H2O <=> Adenylyl sulfate + Orthophosphate (R00508, EC 3.1.3.7). Catalysed by 3'(2'), 5'-bisphosphate nucleotidase: AVR78_06950.
Parapyruvate <=> Pyruvate. Parapyruvate <=> 2 Pyruvate (R00008, EC 4.1.3.17). Catalysed by 4-hydroxy-4-methyl-2-oxoglutarate aldolase: AVR78_04140.
D-Tagatose <=> D-Tagatose 6-phosphate. ATP + D-Tagatose <=> ADP + D-Tagatose 6-phosphate (R02927, EC 2.7.1.101). Catalysed by tagatose kinase: AVR78_01550.
Galactitol <=> Galactitol 1-phosphate. Galactitol + Protein N(pi)-phospho-L-histidine <=> Galactitol 1-phosphate + Protein histidine (R05570, EC 2.7.1.200). Catalysed by galactitol PTS system EIIA component: AVR78_01590; galactitol PTS system EIIB component: AVR78_01595; galactitol PTS system EIIC component: AVR78_01600, AVR78_09630.
Galactitol 1-phosphate <=> D-Tagatose 6-phosphate. Galactitol 1-phosphate + NAD+ <=> D-Tagatose 6-phosphate + NADH + H+ (R05571, EC 1.1.1.251). Catalysed by galactitol-1-phosphate 5-dehydrogenase: AVR78_01605.
D-Galactose <=> D-Tagatose (R13545, EC 5.3.1.4). Catalysed by L-arabinose isomerase: AVR78_08510.
Lactose <=> alpha-D-Glucose + D-Galactose. Lactose + H2O <=> alpha-D-Glucose + D-Galactose (R01678, EC 3.2.1.23). Catalysed by beta-galactosidase: lacZ (AVR78_17175).
Raffinose <=> Sucrose. Raffinose + H2O <=> D-Galactose + Sucrose (R01103, EC 3.2.1.22). Catalysed by alpha-galactosidase: AVR78_06420; alpha-galactosidase: AVR78_04865.
Raffinose <=> Melibiose. Raffinose + H2O <=> Melibiose + D-Fructose (R02410, EC 3.2.1.26). Catalysed by beta-fructofuranosidase: AVR78_11085.
Melibiose <=> D-Glucose. Melibiose + H2O <=> D-Galactose + D-Glucose (R01101, EC 3.2.1.22). Catalysed by alpha-galactosidase: AVR78_06420; alpha-galactosidase: AVR78_04865.
Stachyose <=> D-Gal alpha 1->6D-Gal alpha 1->6D-Glucose. Stachyose + H2O <=> D-Gal alpha 1->6D-Gal alpha 1->6D-Glucose + D-Fructose (R03635, EC 3.2.1.26). Catalysed by beta-fructofuranosidase: AVR78_11085.
D-Gal alpha 1->6D-Gal alpha 1->6D-Glucose <=> D-Galactose. D-Gal alpha 1->6D-Gal alpha 1->6D-Glucose + H2O <=> D-Galactose + Melibiose (R05549, EC 3.2.1.22). Catalysed by alpha-galactosidase: AVR78_06420; alpha-galactosidase: AVR78_04865.
Raffinose <=> Stachyose. Stachyose + H2O <=> Raffinose + D-Galactose (R03634, EC 3.2.1.22). Catalysed by alpha-galactosidase: AVR78_06420; alpha-galactosidase: AVR78_04865.
sn-Glycerol 3-phosphate <=> Glycerone phosphate. sn-Glycerol 3-phosphate + NAD+ <=> Glycerone phosphate + NADH + H+ (R00842, EC 1.1.1.94). Catalysed by glycerol-3-phosphate dehydrogenase (NAD(P)+): AVR78_03675.
sn-Glycerol 3-phosphate <=> Glycerone phosphate. sn-Glycerol 3-phosphate + NADP+ <=> Glycerone phosphate + NADPH + H+ (R00844, EC 1.1.1.94). Catalysed by glycerol-3-phosphate dehydrogenase (NAD(P)+): AVR78_03675.
sn-Glycerol 3-phosphate <=> Glycerol. ATP + Glycerol <=> ADP + sn-Glycerol 3-phosphate (R00847, EC 2.7.1.30). Catalysed by glycerol kinase: AVR78_03935, AVR78_11620.
sn-Glycerol 3-phosphate <=> Glycerone phosphate. sn-Glycerol 3-phosphate + FAD <=> Glycerone phosphate + FADH2 (R00848, EC 1.1.5.3). Catalysed by glycerol-3-phosphate dehydrogenase: AVR78_02810, AVR78_22505; glycerol-3-phosphate dehydrogenase subunit B: AVR78_22510; glycerol-3-phosphate dehydrogenase subunit C: AVR78_22515.
sn-Glycerol 3-phosphate <=> 1-Acyl-sn-glycerol 3-phosphate. Acyl phosphate + sn-Glycerol 3-phosphate <=> 1-Acyl-sn-glycerol 3-phosphate + Orthophosphate (R12241, EC 2.3.1.275). Catalysed by acyl phosphate:glycerol-3-phosphate acyltransferase: AVR78_01175.
1-Organyl-2-lyso-sn-glycero-3-phosphocholine <=> 1-Radyl-2-acyl-sn-glycero-3-phosphocholine. 1-Radyl-2-acyl-sn-glycero-3-phosphocholine + H2O <=> 1-Organyl-2-lyso-sn-glycero-3-phosphocholine + Carboxylate (R07387, EC 3.1.1.4). Catalysed by phospholipase A1/A2: AVR78_05435.
1,2-Diacyl-sn-glycerol <=> Phosphatidate. ATP + 1,2-Diacyl-sn-glycerol <=> ADP + Phosphatidate (R02240, EC 2.7.1.107). Catalysed by diacylglycerol kinase (ATP): AVR78_06015.
N-Acetyl-D-glucosamine 6-phosphate <=> D-Glucosamine 6-phosphate. N-Acetyl-D-glucosamine 6-phosphate + H2O <=> D-Glucosamine 6-phosphate + Acetate (R02059, EC 3.5.1.25). Catalysed by N-acetylglucosamine-6-phosphate deacetylase: AVR78_12170.
N-Acetyl-D-glucosamine 6-phosphate <=> N-Acetyl-D-mannosamine 6-phosphate (R02087, EC 5.1.3.9). Catalysed by N-acylglucosamine-6-phosphate 2-epimerase: AVR78_01995.
N-Acetyl-D-glucosamine 6-phosphate <=> N-Acetylmuramic acid 6-phosphate. (R)-Lactate + N-Acetyl-D-glucosamine 6-phosphate <=> N-Acetylmuramic acid 6-phosphate + H2O (R08555, EC 4.2.1.126). Catalysed by N-acetylmuramic acid 6-phosphate etherase: AVR78_04110, AVR78_16880.
3-(Methylthio)propanoate <=> 1,2-Dihydroxy-5-(methylthio)pent-1-en-3-one. 1,2-Dihydroxy-5-(methylthio)pent-1-en-3-one + Oxygen <=> 3-(Methylthio)propanoate + Formate + CO (R07363, EC 1.13.11.53). Catalysed by 1,2-dihydroxy-3-keto-5-methylthiopentene dioxygenase: AVR78_11885.
Ethylene glycol <=> Glycolaldehyde. Ethylene glycol + NAD+ <=> Glycolaldehyde + NADH + H+ (R01781, EC 1.1.1.77). Catalysed by lactaldehyde reductase: AVR78_25565.
Phytic acid <=> Inositol 1,2,3,5,6-pentakisphosphate. Phytic acid + H2O <=> Inositol 1,2,3,5,6-pentakisphosphate + Orthophosphate (R03372, EC 3.1.3.26). Catalysed by 4-phytase / acid phosphatase: AVR78_11805.
Lactosylceramide <=> Globotriaosylceramide. H2O + Globotriaosylceramide <=> D-Galactose + Lactosylceramide (R05961, EC 3.2.1.22). Catalysed by alpha-galactosidase: AVR78_06420; alpha-galactosidase: AVR78_04865.
4-(4-Deoxy-alpha-D-gluc-4-enuronosyl)-D-galacturonate <=> 5-Dehydro-4-deoxy-D-glucuronate. 4-(4-Deoxy-alpha-D-gluc-4-enuronosyl)-D-galacturonate <=> 2 5-Dehydro-4-deoxy-D-glucuronate (R04382, EC 4.2.2.6). Catalysed by oligogalacturonide lyase: AVR78_00165.
Digalacturonate <=> 4-Deoxy-L-threo-hex-4-enopyranuronate. Digalacturonate <=> 4-Deoxy-L-threo-hex-4-enopyranuronate + D-Galacturonate (R13198, EC 4.2.2.6). Catalysed by oligogalacturonide lyase: AVR78_00165.
4-Deoxy-L-threo-hex-4-enopyranuronate <=> 5-Dehydro-4-deoxy-D-glucuronate (R13196, EC 4.2.99.25). Catalysed by unsaturated pyranuronate lyase: AVR78_00100.
Ethanolamine <=> Acetaldehyde. Ethanolamine <=> Acetaldehyde + Ammonia (R00749, EC 4.3.1.7). Catalysed by ethanolamine ammonia-lyase large subunit: AVR78_09890, AVR78_23510; ethanolamine ammonia-lyase small subunit: AVR78_09885, AVR78_23505; ethanolamine utilization protein EutA: eutA (AVR78_23515).
CDP-diacylglycerol <=> Phosphatidylglycerophosphate. CDP-diacylglycerol + sn-Glycerol 3-phosphate <=> CMP + Phosphatidylglycerophosphate (R01801, EC 2.7.8.5). Catalysed by CDP-diacylglycerol---glycerol-3-phosphate 3-phosphatidyltransferase: AVR78_21185.
Phosphatidylglycerophosphate <=> Phosphatidylglycerol. Phosphatidylglycerophosphate + H2O <=> Phosphatidylglycerol + Orthophosphate (R02029, EC 3.1.3.27). Catalysed by phosphatidylglycerophosphatase A: AVR78_10220; phosphatidylglycerophosphatase B: AVR78_15790.
Cardiolipin <=> Phosphatidylglycerol. 2 Phosphatidylglycerol <=> Cardiolipin + Glycerol (R07390, EC 2.7.8.-). Catalysed by cardiolipin synthase A/B: AVR78_12795, AVR78_20060.
D-Glucose 6-phosphate <=> D-Glucose. ATP + D-Glucose <=> ADP + D-Glucose 6-phosphate (R00299, EC 2.7.1.2). Catalysed by glucokinase: AVR78_23255.
D-Glucose 6-phosphate <=> D-Fructose 6-phosphate (R00771, EC 5.3.1.9). Catalysed by glucose-6-phosphate isomerase: AVR78_05930.
Lactosylceramide <=> Glucosylceramide. Lactosylceramide + H2O <=> Glucosylceramide + D-Galactose (R03355, EC 3.2.1.23). Catalysed by beta-galactosidase: lacZ.
Glutathione <=> Cys-Gly. Glutathione + H2O <=> Cys-Gly + L-Glutamate (R00494, EC 3.4.19.13). Catalysed by gamma-glutamyltranspeptidase / glutathione hydrolase: AVR78_02885.
Cys-Gly <=> Glycine + L-Cysteine. Cys-Gly + H2O <=> L-Cysteine + Glycine (R00899, EC 3.4.11.1, 3.4.11.2, 3.4.11.23, 3.4.13.-). Catalysed by leucyl aminopeptidase: AVR78_07220; aminopeptidase N: AVR78_13625; dipeptidase D: AVR78_09505; PepB aminopeptidase: AVR78_23870.
Glutathione <=> (5-L-Glutamyl)-L-amino acid. Glutathione + L-Amino acid <=> Cys-Gly + (5-L-Glutamyl)-L-amino acid (R01262, EC 2.3.2.2). Catalysed by gamma-glutamyltranspeptidase / glutathione hydrolase: AVR78_02885.
Glutathione <=> R-S-Glutathione. RX + Glutathione <=> Halide + R-S-Glutathione (R03522, EC 2.5.1.18). Catalysed by glutathione S-transferase: AVR78_03215, AVR78_06210, AVR78_09625, AVR78_13080, AVR78_17840, AVR78_18915, AVR78_22750.
R-S-Glutathione <=> R-S-Cysteinylglycine. R-S-Glutathione + H2O <=> R-S-Cysteinylglycine + L-Glutamate (R03916, EC 2.3.2.2). Catalysed by gamma-glutamyltranspeptidase / glutathione hydrolase: AVR78_02885.
R-S-Cysteinylglycine <=> S-Substituted L-cysteine. R-S-Cysteinylglycine + H2O <=> S-Substituted L-cysteine + Glycine (R04951, EC 3.4.11.1, 3.4.11.2, 3.4.11.23, 3.4.13.-). Catalysed by leucyl aminopeptidase: AVR78_07220; aminopeptidase N: AVR78_13625; dipeptidase D: AVR78_09505; PepB aminopeptidase: AVR78_23870.
Glutathione disulfide <=> Glutathione. 2 Glutathione + NADP+ <=> Glutathione disulfide + NADPH + H+ (R00115, EC 1.8.1.7). Catalysed by glutathione reductase (NADPH): AVR78_03210.
Glutathione <=> 5-Oxoproline + Cys-Gly. Glutathione <=> Cys-Gly + 5-Oxoproline (R11861, EC 4.3.2.7). Catalysed by glutathione-specific gamma-glutamylcyclotransferase: AVR78_20275.
Glutathione disulfide <=> Glutathione. Hydrogen peroxide + 2 Glutathione <=> Glutathione disulfide + 2 H2O (R00274, EC 1.11.1.9). Catalysed by glutathione peroxidase: AVR78_15335, AVR78_19940.
L-Fucose <=> L-Fuculose (R03163, EC 5.3.1.25, 5.3.1.3). Catalysed by L-fucose/D-arabinose isomerase: AVR78_25585.
L-Fuculose <=> L-Fuculose 1-phosphate. ATP + L-Fuculose <=> ADP + L-Fuculose 1-phosphate (R03241, EC 2.7.1.51). Catalysed by L-fuculokinase: AVR78_25590.
L-Fuculose 1-phosphate <=> Glycerone phosphate. L-Fuculose 1-phosphate <=> Glycerone phosphate + (S)-Lactaldehyde (R02262, EC 4.1.2.17). Catalysed by L-fuculose-phosphate aldolase: AVR78_25570.
Nitroalkane <=> Nitrite. Ethylnitronate + Oxygen + Reduced FMN <=> Acetaldehyde + Nitrite + FMN + H2O (R00025, EC 1.13.12.16). Catalysed by nitronate monooxygenase: AVR78_17370.
(R)-Malate <=> Pyruvate. (R)-Malate + NAD+ <=> Pyruvate + CO2 + NADH + H+ (R00215, EC 1.1.1.83). Catalysed by tartrate dehydrogenase/decarboxylase / D-malate dehydrogenase: AVR78_13905, AVR78_15670.
4-Carboxy-4-hydroxy-2-oxoadipate <=> Oxaloacetate. 4-Carboxy-4-hydroxy-2-oxoadipate <=> Oxaloacetate + Pyruvate (R00350, EC 4.1.3.17). Catalysed by 4-hydroxy-4-methyl-2-oxoglutarate aldolase: AVR78_04140.
4-Hydroxy-2-oxoglutarate <=> Glyoxylate. 4-Hydroxy-2-oxoglutarate <=> Pyruvate + Glyoxylate (R00470, EC 4.1.3.42). Catalysed by 2-dehydro-3-deoxyphosphogluconate aldolase / (4S)-4-hydroxy-2-oxoglutarate aldolase: AVR78_20925.
L-Asparagine <=> L-Aspartate. ATP + L-Aspartate + Ammonia <=> AMP + Diphosphate + L-Asparagine (R00483, EC 6.3.1.1). Catalysed by aspartate--ammonia ligase: AVR78_04595.
L-Asparagine <=> L-Aspartate. L-Asparagine + H2O <=> L-Aspartate + Ammonia (R00485, EC 3.5.1.1). Catalysed by L-asparaginase: AVR78_15150, AVR78_15395; L-asparaginase / beta-aspartyl-peptidase: AVR78_13035.
L-Asparagine <=> L-Aspartate. ATP + L-Aspartate + L-Glutamine + H2O <=> AMP + Diphosphate + L-Asparagine + L-Glutamate (R00578, EC 6.3.5.4). Catalysed by asparagine synthase (glutamine-hydrolysing): asnB (AVR78_12155).
ITP <=> IDP. ITP + H2O <=> IDP + Orthophosphate (R00719, EC 3.6.1.73). Catalysed by inosine/xanthosine triphosphatase: AVR78_08160.
ITP <=> IMP. ITP + H2O <=> IMP + Diphosphate (R00720, EC 3.6.1.66). Catalysed by XTP/dITP diphosphohydrolase: AVR78_00835; nucleoside triphosphate diphosphatase: AVR78_25425.
ITP <=> IDP. ATP + IDP <=> ADP + ITP (R00722, EC 2.7.4.6). Catalysed by nucleoside-diphosphate kinase: AVR78_23835.
Ethanol <=> Acetaldehyde. Ethanol + NADP+ <=> Acetaldehyde + NADPH + H+ (R00746, EC 1.1.1.2). Catalysed by alcohol/geraniol dehydrogenase (NADP+): AVR78_07315; alcohol dehydrogenase (NADP+): AVR78_04005.
Ethanol <=> Acetaldehyde. Ethanol + NAD+ <=> Acetaldehyde + NADH + H+ (R00754, EC 1.1.1.1). Catalysed by alcohol dehydrogenase: AVR78_04885; S-(hydroxymethyl)glutathione dehydrogenase / alcohol dehydrogenase: AVR78_18810; alcohol dehydrogenase: AVR78_23525; acetaldehyde dehydrogenase / alcohol dehydrogenase: AVR78_20115; alcohol dehydrogenase, propanol-preferring: AVR78_18300.
Maltose 6'-phosphate <=> D-Glucose 6-phosphate. H2O + Maltose 6'-phosphate <=> D-Glucose + D-Glucose 6-phosphate (R00838, EC 3.2.1.122). Catalysed by maltose-6'-phosphate glucosidase: AVR78_04330, AVR78_17545.
Mannitol <=> D-Fructose. Mannitol + NAD+ <=> D-Fructose + NADH + H+ (R00868, EC 1.1.1.11). Catalysed by D-arabinitol 4-dehydrogenase: AVR78_21950.
D-Ribose <=> D-Ribose 5-phosphate. ATP + D-Ribose <=> ADP + D-Ribose 5-phosphate (R01051, EC 2.7.1.15). Catalysed by ribokinase: AVR78_04635.
ADP-ribose <=> D-Ribose 5-phosphate. ADP-ribose + H2O <=> AMP + D-Ribose 5-phosphate (R01054, EC 3.6.1.13, 3.6.1.-). Catalysed by ADP-ribose diphosphatase: AVR78_01090, AVR78_04020; ADP compounds hydrolase: AVR78_02685.
Butanal <=> Butanoyl-CoA. Butanal + CoA + NAD+ <=> Butanoyl-CoA + NADH + H+ (R01172, EC 1.2.1.10). Catalysed by acetaldehyde dehydrogenase (acetylating): AVR78_07590; acetaldehyde dehydrogenase / alcohol dehydrogenase: AVR78_20115; acetaldehyde dehydrogenase: AVR78_19670.
2-Oxosuccinamate <=> Oxaloacetate. 2-Oxosuccinamate + H2O <=> Oxaloacetate + Ammonia (R00348, EC 3.5.1.3). Catalysed by omega-amidase: AVR78_09425.
Phenyllactate <=> Phenylpyruvate. Phenyllactate + NAD+ <=> Phenylpyruvate + NADH + H+ (R01370, EC 1.1.1.237). Catalysed by hydroxycarboxylate dehydrogenase B: AVR78_19520.
Phenyllactate <=> Phenylpyruvate. Phenyllactate + NADP+ <=> Phenylpyruvate + NADPH + H+ (R01371, EC 1.1.1.237). Catalysed by hydroxycarboxylate dehydrogenase B: AVR78_19520.
Acyl-[acyl-carrier protein] <=> trans-2,3-Dehydroacyl-[acyl-carrier protein]. Acyl-[acyl-carrier protein] + NADP+ <=> trans-2,3-Dehydroacyl-[acyl-carrier protein] + NADPH + H+ (R01404, EC 1.3.1.10). Catalysed by enoyl-[acyl-carrier protein] reductase I: AVR78_15850.
5-Methylcytosine <=> Thymine. 5-Methylcytosine + H2O <=> Thymine + Ammonia (R01411, EC 3.5.4.1). Catalysed by cytosine/creatinine deaminase: AVR78_02600, AVR78_11825, AVR78_19285.
1,4-beta-D-Xylan <=> D-Xylose. D-Xylose + 1,4-beta-D-Xylan <=> 1,4-beta-D-Xylan + H2O (R01433, EC 3.2.1.37). Catalysed by xylan 1,4-beta-xylosidase: AVR78_07375.
D-Xylose <=> D-Xylulose (R01432, EC 5.3.1.5). Catalysed by xylose isomerase: AVR78_03540, AVR78_07385.
Cob(I)alamin <=> Cobamide coenzyme. ATP + Cob(I)alamin <=> Triphosphate + Cobamide coenzyme (R01492, EC 2.5.1.154, 2.5.1.17). Catalysed by ethanolamine utilization cobalamin adenosyltransferase: AVR78_23555; cob(I)alamin adenosyltransferase: AVR78_15730.
Deoxycytidine <=> dCMP. dCMP + H2O <=> Deoxycytidine + Orthophosphate (R01664, EC 3.1.3.5, 3.1.3.89, 3.1.3.-). Catalysed by 5'-nucleotidase: AVR78_12160; 5'/3'-nucleotidase: AVR78_25330; 5'-deoxynucleotidase: AVR78_22705; pyrimidine 5'-nucleotidase: AVR78_08065; 5'-nucleotidase / UDP-sugar diphosphatase: ushA.
Pyridoxal <=> Pyridoxine. Pyridoxine + NADP+ <=> Pyridoxal + NADPH + H+ (R01708, EC 1.1.1.65). Catalysed by pyridoxine 4-dehydrogenase: AVR78_00195.
Pyridoxal <=> Pyridoxamine. Pyridoxamine + H2O + Oxygen <=> Pyridoxal + Ammonia + Hydrogen peroxide (R01710, EC 1.4.3.5). Catalysed by pyridoxamine 5'-phosphate oxidase: AVR78_18930.
Pyridoxal <=> Pyridoxine. Pyridoxine + Oxygen <=> Pyridoxal + Hydrogen peroxide (R01711, EC 1.4.3.5). Catalysed by pyridoxamine 5'-phosphate oxidase: AVR78_18930.
(R)-S-Lactoylglutathione <=> (R)-Lactate. (R)-S-Lactoylglutathione + H2O <=> Glutathione + (R)-Lactate (R01736, EC 3.1.2.6). Catalysed by hydroxyacylglutathione hydrolase: AVR78_09385, AVR78_13595.
2-Keto-D-gluconic acid <=> D-Gluconic acid. D-Gluconic acid + NADP+ <=> 2-Keto-D-gluconic acid + NADPH + H+ (R01739, EC 1.1.1.215). Catalysed by glyoxylate/hydroxypyruvate/2-ketogluconate reductase: AVR78_03475.
2-Keto-D-gluconic acid <=> D-Gluconic acid. D-Gluconic acid + FAD <=> 2-Keto-D-gluconic acid + FADH2 (R01741, EC 1.1.99.3). Catalysed by gluconate 2-dehydrogenase alpha chain: AVR78_19485; gluconate 2-dehydrogenase gamma chain: AVR78_19490.
O-Acetyl-L-homoserine <=> L-Homoserine. Acetyl-CoA + L-Homoserine <=> CoA + O-Acetyl-L-homoserine (R01776, EC 2.3.1.31). Catalysed by homoserine O-succinyltransferase/O-acetyltransferase: AVR78_05840.
Quinate <=> 3-Dehydroquinate. Quinate + PQQ <=> PQQH2 + 3-Dehydroquinate (R01873, EC 1.1.5.8). Catalysed by quinate dehydrogenase (quinone): AVR78_18805.
Glutathionylspermidine <=> Spermidine + Glutathione. ATP + Glutathione + Spermidine <=> ADP + Orthophosphate + Glutathionylspermidine (R01917, EC 6.3.1.8). Catalysed by glutathionylspermidine amidase/synthetase: AVR78_00945.
Glutathionylspermidine <=> Spermidine + Glutathione. Glutathionylspermidine + H2O <=> Glutathione + Spermidine (R01918, EC 3.5.1.78). Catalysed by glutathionylspermidine amidase/synthetase: AVR78_00945.
O-Acetyl-L-homoserine <=> L-Homocysteine. O-Acetyl-L-homoserine + Thiosulfate + Thioredoxin + H+ <=> L-Homocysteine + Sulfite + Thioredoxin disulfide + Acetate (R02026). Catalysed by cystathionine gamma-synthase: AVR78_05025.
Mannitol <=> D-Mannitol 1-phosphate. D-Mannitol 1-phosphate + H2O <=> Mannitol + Orthophosphate (R02167, EC 3.1.3.22). Catalysed by mannitol-1-/sugar-/sorbitol-6-phosphatase: AVR78_22715; mannitol-1-/sugar-/sorbitol-6-/2-deoxyglucose-6-phosphatase: AVR78_15600, AVR78_21935.
D-Mannitol 1-phosphate <=> D-Fructose 6-phosphate. D-Mannitol 1-phosphate + NAD+ <=> D-Fructose 6-phosphate + NADH + H+ (R00758, EC 1.1.1.17). Catalysed by mannitol-1-phosphate 5-dehydrogenase: AVR78_03630.
Propane-1,2-diol <=> (S)-Lactaldehyde. Propane-1,2-diol + NAD+ <=> (S)-Lactaldehyde + NADH + H+ (R02257, EC 1.1.1.77). Catalysed by lactaldehyde reductase: AVR78_25565.
(S)-Lactaldehyde <=> (S)-Lactate. (S)-Lactaldehyde + NAD+ + H2O <=> (S)-Lactate + NADH + H+ (R01446, EC 1.2.1.22). Catalysed by lactaldehyde dehydrogenase / glycolaldehyde dehydrogenase: AVR78_16600.
(S)-Lactaldehyde <=> Methylglyoxal. (S)-Lactaldehyde + NAD+ <=> Methylglyoxal + NADH + H+ (R10715, EC 1.1.1.6). Catalysed by glycerol dehydrogenase: gldA.
Arachidonate <=> Phosphatidylcholine. Phosphatidylcholine + H2O <=> 1-Acyl-sn-glycero-3-phosphocholine + Arachidonate (R01317, EC 3.1.1.4). Catalysed by phospholipase A1/A2: AVR78_05435.
Nicotinamide-beta-riboside <=> Nicotinamide. Nicotinamide-beta-riboside + Orthophosphate <=> Nicotinamide + alpha-D-Ribose 1-phosphate (R02294, EC 2.4.2.1). Catalysed by purine-nucleoside phosphorylase: AVR78_08115.
Nicotinamide-beta-riboside <=> Nicotinamide D-ribonucleotide. Nicotinamide D-ribonucleotide + H2O <=> Nicotinamide-beta-riboside + Orthophosphate (R02323, EC 3.1.3.5). Catalysed by 5'-nucleotidase: AVR78_12160; 5'/3'-nucleotidase: AVR78_25330; 5'-nucleotidase / UDP-sugar diphosphatase: ushA.
Nicotinamide D-ribonucleotide <=> NAD+. NAD+ + H2O <=> AMP + Nicotinamide D-ribonucleotide (R00103, EC 3.6.1.22, 3.6.1.9). Catalysed by NAD+ diphosphatase: nudC; nucleoside triphosphate diphosphatase: AVR78_25425.
Nicotinamide D-ribonucleotide <=> NAD+. ATP + Nicotinamide D-ribonucleotide <=> Diphosphate + NAD+ (R00137, EC 2.7.7.1, 2.7.7.18). Catalysed by nicotinate-nucleotide adenylyltransferase: AVR78_12030; HTH-type transcriptional regulator, transcriptional repressor of NAD biosynthesis genes: AVR78_08140.
Nicotinamide D-ribonucleotide <=> Nicotinate D-ribonucleotide. Nicotinamide D-ribonucleotide + H2O <=> Nicotinate D-ribonucleotide + Ammonia (R02322, EC 3.5.1.42). Catalysed by nicotinamide-nucleotide amidase: AVR78_24945.
Nicotinamide-beta-riboside <=> Nicotinamide D-ribonucleotide. ATP + Nicotinamide-beta-riboside <=> ADP + Nicotinamide D-ribonucleotide (R02324, EC 2.7.1.22). Catalysed by HTH-type transcriptional regulator, transcriptional repressor of NAD biosynthesis genes: AVR78_08140.
Propane-1,2-diol <=> Propanal. Propane-1,2-diol <=> Propanal + H2O (R02376, EC 4.2.1.28). Catalysed by propanediol dehydratase large subunit: pduC (AVR78_25775); propanediol dehydratase medium subunit: pduD (AVR78_25780); propanediol dehydratase small subunit: pduE (AVR78_25785).
Propane-1-ol <=> Propanal. Propane-1-ol + NAD+ <=> Propanal + NADH + H+ (R02377, EC 1.1.1.202). Catalysed by 1-propanol dehydrogenase: AVR78_25835.
L-Rhamnose <=> L-Rhamnulose (R02437, EC 5.3.1.14). Catalysed by L-rhamnose isomerase: AVR78_04915.
L-Rhamnulose <=> L-Rhamnulose 1-phosphate. ATP + L-Rhamnulose <=> ADP + L-Rhamnulose 1-phosphate (R03014, EC 2.7.1.5). Catalysed by rhamnulokinase: AVR78_04920.
L-Rhamnulose 1-phosphate <=> Glycerone phosphate. L-Rhamnulose 1-phosphate <=> Glycerone phosphate + (S)-Lactaldehyde (R02263, EC 4.1.2.19). Catalysed by rhamnulose-1-phosphate aldolase: AVR78_04910.
L-Rhamnonate <=> 2-Dehydro-3-deoxy-L-rhamnonate. L-Rhamnonate <=> 2-Dehydro-3-deoxy-L-rhamnonate + H2O (R03774, EC 4.2.1.90). Catalysed by L-rhamnonate dehydratase: AVR78_22530.
2-Dehydro-3-deoxy-L-rhamnonate <=> (S)-Lactaldehyde. 2-Dehydro-3-deoxy-L-rhamnonate <=> (S)-Lactaldehyde + Pyruvate (R02261, EC 4.1.2.53). Catalysed by 2-dehydro-3-deoxy-L-rhamnonate aldolase: AVR78_22520.
Deoxycytidine <=> Deoxyuridine. Deoxycytidine + H2O <=> Deoxyuridine + Ammonia (R02485, EC 3.5.4.5). Catalysed by cytidine deaminase: AVR78_22170.
Deoxyuridine <=> dUMP. ATP + Deoxyuridine <=> ADP + dUMP (R02099, EC 2.7.1.21). Catalysed by thymidine kinase: AVR78_20120.
Deoxyuridine <=> dUMP. dUMP + H2O <=> Deoxyuridine + Orthophosphate (R02102, EC 3.1.3.5, 3.1.3.89, 3.1.3.-). Catalysed by 5'-nucleotidase: AVR78_12160; 5'/3'-nucleotidase: AVR78_25330; 5'-deoxynucleotidase: AVR78_22705; pyrimidine 5'-nucleotidase: AVR78_08065; 5'-nucleotidase / UDP-sugar diphosphatase: ushA.
Deoxyuridine <=> Uracil. Deoxyuridine + Orthophosphate <=> Uracil + 2-Deoxy-D-ribose 1-phosphate (R02484, EC 2.4.2.3, 2.4.2.4, 2.4.2.1). Catalysed by uridine phosphorylase: AVR78_05490; thymidine phosphorylase: AVR78_08105; purine-nucleoside phosphorylase: AVR78_08115.
(R)-Lactaldehyde <=> Methylglyoxal. (R)-Lactaldehyde + NAD+ <=> Methylglyoxal + NADH + H+ (R02527, EC 1.1.1.79). Catalysed by glyoxylate/hydroxypyruvate reductase: AVR78_14315, AVR78_24665.
(R)-S-Lactoylglutathione <=> Methylglyoxal. (R)-S-Lactoylglutathione <=> Glutathione + Methylglyoxal (R02530, EC 4.4.1.5). Catalysed by lactoylglutathione lyase: AVR78_19000, AVR78_19155.
Mannitol <=> D-Mannitol 1-phosphate. Protein N(pi)-phospho-L-histidine + Mannitol <=> Protein histidine + D-Mannitol 1-phosphate (R02704, EC 2.7.1.197). Catalysed by mannitol PTS system EIIA component: AVR78_17530; mannitol PTS system EIICBA or EIICB component: AVR78_03625.
beta-D-Fructose 6-phosphate <=> alpha-D-Glucose 6-phosphate. alpha-D-Glucose 6-phosphate <=> beta-D-Fructose 6-phosphate (R02740, EC 5.3.1.9). Catalysed by glucose-6-phosphate isomerase: AVR78_05930.
2-Deoxy-D-ribose 1-phosphate <=> 2-Deoxy-D-ribose 5-phosphate (R02749, EC 5.4.2.7). Catalysed by phosphopentomutase: AVR78_08110.
2-Deoxy-D-ribose 5-phosphate <=> D-Glyceraldehyde 3-phosphate. 2-Deoxy-D-ribose 5-phosphate <=> D-Glyceraldehyde 3-phosphate + Acetaldehyde (R01066, EC 4.1.2.4). Catalysed by deoxyribose-phosphate aldolase: AVR78_08100.
2-Deoxy-D-ribose 5-phosphate <=> Deoxyribose. 2-Deoxy-D-ribose 5-phosphate + ADP <=> Deoxyribose + ATP (R02750, EC 2.7.1.15). Catalysed by ribokinase: AVR78_04635.
3-Oxoacyl-[acyl-carrier protein] <=> (3R)-3-Hydroxyacyl-[acyl-carrier protein]. (3R)-3-Hydroxyacyl-[acyl-carrier protein] + NADP+ <=> 3-Oxoacyl-[acyl-carrier protein] + NADPH + H+ (R02767, EC 1.1.1.100). Catalysed by 3-oxoacyl-[acyl-carrier protein] reductase: AVR78_09640, fabG, AVR78_19240.
(3R)-3-Hydroxyacyl-[acyl-carrier protein] <=> trans-2,3-Dehydroacyl-[acyl-carrier protein]. (3R)-3-Hydroxyacyl-[acyl-carrier protein] <=> trans-2,3-Dehydroacyl-[acyl-carrier protein] + H2O (R10208, EC 4.2.1.59). Catalysed by 3-hydroxyacyl-[acyl-carrier protein] dehydratase / trans-2-decenoyl-[acyl-carrier protein] isomerase: AVR78_13705; 3-hydroxyacyl-[acyl-carrier-protein] dehydratase: AVR78_09215.
UDP-N-acetylmuramoyl-L-alanine <=> UDP-N-acetylmuramoyl-L-alanyl-D-glutamate. ATP + UDP-N-acetylmuramoyl-L-alanine + D-Glutamate <=> ADP + Orthophosphate + UDP-N-acetylmuramoyl-L-alanyl-D-glutamate (R02783, EC 6.3.2.9). Catalysed by UDP-N-acetylmuramoylalanine--D-glutamate ligase: murD (AVR78_08675).
UDP-N-acetylmuramoyl-L-alanyl-gamma-D-glutamyl-L-lysine <=> UDPMurNAc(oyl-L-Ala-D-gamma-Glu-L-Lys-D-Ala-D-Ala). ATP + UDP-N-acetylmuramoyl-L-alanyl-gamma-D-glutamyl-L-lysine + D-Alanyl-D-alanine <=> ADP + Orthophosphate + UDPMurNAc(oyl-L-Ala-D-gamma-Glu-L-Lys-D-Ala-D-Ala) (R04573, EC 6.3.2.10). Catalysed by UDP-N-acetylmuramoyl-tripeptide--D-alanyl-D-alanine ligase: AVR78_08665.
